One subsystem of 397 (emmaatlls/git_repository_emma), a genome-scale metabolic model of an organism or community that the file does not name: 135 reactions and 158 genes.
The model file names no subsystems; reactions are grouped by the subsystem or pathway that their identifiers have in BiGG, VMH, KEGG or MetaCyc, so a group may be only a fragment of its pathway.

- 2-dehydro-3-deoxy-D-arabinonate <=> Glycolaldehyde + Pyruvate in the cytosol. 2-dehydro-3-deoxy-D-arabinonate Aldolase, encoded by NHOLFE_05582.
- 2-Dehydro-3-deoxy-D-galactonate 6-phosphate <=> Glyceraldehyde 3-phosphate + Pyruvate in the cytosol. 2-dehydro-3-deoxy-6-phosphogalactonate aldolase (EC 4.1.2.21, 4.1.2.55), encoded by NHOLFE_05164.
- Methylisocitrate <=> Pyruvate + Succinate in the cytosol. Methylisocitrate lyase (EC 4.1.3.30), encoded by NHOLFE_04656 or NHOLFE_05118.
- 3-Methylbutanoic acid + Succinyl-CoA <=> Isovaleryl-CoA + Succinate in the cytosol. 3-oxoacid CoA-transferase (Succinyl-CoA: 3-methylbutanoate), encoded by NHOLFE_00962.
- FAD + Isovaleryl-CoA <=> 3-Methylbut-2-enoyl-CoA + FADH2 in the cytosol. 3-Methylbutanoyl-CoA:(acceptor) 2,3-oxidoreductase (EC 1.3.8.4, 1.3.8.7, 1.3.99.10), encoded by NHOLFE_03063.
- Propanoyl-CoA + Succinate => Propionate (n-C3:0) + Succinyl-CoA in the cytosol. Propanoyl-CoA: succinate CoA-transferase (EC 2.8.3.1), encoded by NHOLFE_00645.
- ATP + CoA + Propionate (n-C3:0) => ADP + Phosphate + Propanoyl-CoA in the cytosol. Acetate-CoA ligase (ADP-forming) (EC 6.2.1.13), no gene assigned.
- H2O + Oxaloacetate + Propanoyl-CoA => 2-Methylcitrate + CoA + H+ in the cytosol. 2-methylcitrate synthase (EC 2.3.3.5), encoded by NHOLFE_05117.
- 2-Methylcitrate => Cis-2-Methylaconitate + H2O in the cytosol. 2-methylcitrate dehydratase (EC 4.2.1.79), encoded by NHOLFE_05114.
- Cis-2-Methylaconitate + H2O <=> Methylisocitrate in the cytosol. 2-methylisocitrate dehydratase (EC 4.2.1.99), encoded by NHOLFE_03875 or NHOLFE_04475 or NHOLFE_05116.
- NADP+ + Propanoyl-CoA <=> H+ + NADPH + Propenoyl-CoA in the cytosol. Propanoyl-CoA:NADP+ 2-oxidoreductase (EC 1.3.1.-, 1.3.1.84), encoded by NHOLFE_03571.
- Phosphate + Propanoyl-CoA => CoA + Propanoyl phosphate in the cytosol. Phosphate acetyltransferase (EC 2.3.1.222, 2.3.1.8), encoded by NHOLFE_06032.
- 2-Hydroxyhepta-2-4-dienedioate + H2O => 2,4-Dihydroxyhept-2-enedioate in the cytosol. 2hh24dd hydratase, encoded by NHOLFE_03607.
- 2,4-Dihydroxyhept-2-enedioate => Pyruvate + Succinic semialdehyde in the cytosol. 2,4-dihydroxyhept-2-ene-1,7-dioic acid aldolase (EC 4.1.2.52), encoded by NHOLFE_03606.
- 2-Inosose => D-2,3-Diketo 4-deoxy-epi-inositol + H2O in the cytosol. 2-Inosose dehydratase (EC 4.2.1.44), encoded by NHOLFE_04532.
- 3-hydroxycinnamic acid + H+ + NADH + O2 => 2,3-dihydroxicinnamic acid + H2O + NAD+ in the cytosol. 3-hydroxycinnamate hydroxylase (EC 1.14.13.127), encoded by NHOLFE_04775.
- 2,3-dihydroxicinnamic acid + O2 => H+ + 2-hydroxy-6-ketononatrienedioate in the cytosol. 2,3-dihydroxycinnamate 1,2-dioxygenase (EC 1.13.11.16), no gene assigned.
- H2O + 2-hydroxy-6-ketononatrienedioate => Fumarate + H+ + 2-Oxopent-4-enoate in the cytosol. 2-hydroxy-6-ketononotrienedioate hydrolase (EC 3.7.1.14), no gene assigned.
- H2O + 2-Oxopent-4-enoate => 4-Hydroxy-2-oxopentanoate in the cytosol. 2-oxopent-4-enoate hydratase (EC 4.2.1.80), encoded by NHOLFE_03305 or NHOLFE_03607.
- 4-Hydroxy-2-oxopentanoate => Acetaldehyde + Pyruvate in the cytosol. 4-hydroxy-2-oxopentanoate aldolase (EC 4.1.2.n4, 4.1.3.39), encoded by NHOLFE_01488.
- Acetaldehyde + H2O + NAD+ => Acetate + 2 H+ + NADH in the cytosol. Aldehyde dehydrogenase (acetaldehyde, NAD) (EC 1.2.1.3, 1.2.1.5), encoded by NHOLFE_01504 or NHOLFE_03683 or NHOLFE_03770 or NHOLFE_04432 or NHOLFE_06082.
- Acetaldehyde + H2O + NADP+ => Acetate + 2 H+ + NADPH in the cytosol. Aldehyde dehydrogenase (acetaldehyde, NADP) (EC 1.2.1.-, 1.2.1.4, 1.2.1.5), encoded by NHOLFE_03847 or NHOLFE_05968.
- 3-(3-hydroxy-phenyl)propionate + H+ + NADH + O2 => 3-(2,3-Dihydroxyphenyl)propanoate + H2O + NAD+ in the cytosol. 3-(3-hydroxy-phenyl)propionate hydroxylase (EC 1.14.13.127), encoded by NHOLFE_04775.
- 3-(2,3-Dihydroxyphenyl)propanoate + O2 => H+ + 2-Hydroxy-6-oxonona-2,4-diene-1,9-dioate in the cytosol. 2,3-dihydroxypheylpropionate 1,2-dioxygenase (EC 1.13.11.16), no gene assigned.
- H2O + 2-Hydroxy-6-oxonona-2,4-diene-1,9-dioate => H+ + 2-Oxopent-4-enoate + Succinate in the cytosol. 2-hydroxy-6-ketonona-2,4-dienedioic acid hydrolase (EC 3.7.1.14), no gene assigned.
- D-Ribulose 5-phosphate <=> D-Arabinose 5-phosphate in the cytosol. Arabinose-5-phosphate isomerase (EC 5.3.1.13), encoded by NHOLFE_06048.
- 1,4-alpha-D-glucan => Maltohexaose in the cytosol. Alpha-amylase, no gene assigned.
- Maltohexaose + Phosphate <=> D-Glucose 1-phosphate + Maltopentaose in the cytosol. Maltodextrin phosphorylase (maltohexaose) (EC 2.4.1.1), no gene assigned.
- Maltopentaose + Phosphate <=> D-Glucose 1-phosphate + Maltotetraose in the cytosol. Maltodextrin phosphorylase (maltopentaose) (EC 2.4.1.1), no gene assigned.
- Maltoheptaose + Phosphate <=> D-Glucose 1-phosphate + Maltohexaose in the cytosol. Maltodextrin phosphorylase (maltoheptaose) (EC 2.4.1.1), no gene assigned.
- D-Glucose 1-phosphate <=> D-Glucose 6-phosphate in the cytosol. Phosphoglucomutase (EC 5.4.2.2, 5.4.2.5, 5.4.2.8), encoded by NHOLFE_00788 or NHOLFE_00941 or NHOLFE_03706 or NHOLFE_05130.
- Maltotetraose => Maltosyltrehalose in the cytosol. Maltooligosyltrehalose synthase (maltotetraose), encoded by NHOLFE_04166.
- H2O + Maltosyltrehalose => Maltose + Trehalose in the cytosol. Maltooligosyltrehalose trehalohydrolase (maltosyltrehalose), encoded by NHOLFE_04164.
- Maltose + Maltotriose => D-Glucose + Maltotetraose in the cytosol. Amylomaltase (maltotriose) (EC 2.4.1.25), encoded by NHOLFE_04165.
- Trehalose <=> Maltose in the cytosol. Maltose trehalose isomerase (EC 5.4.99.16), encoded by NHOLFE_04173.
- N-acetylmuramate 6-phosphate + H2O => N-Acetyl-D-glucosamine 6-phosphate + D-Lactate in the cytosol. N-acetylmuramate 6-phosphate hydrolase (EC 4.2.1.126), no gene assigned.
- N-Acetyl-D-glucosamine 6-phosphate + H2O => Acetate + D-Glucosamine 6-phosphate in the cytosol. N-acetylglucosamine-6-phosphate deacetylase (EC 3.5.1.25), encoded by NHOLFE_05903.
- N-Acetyl-D-mannosamine 6-phosphate <=> N-Acetyl-D-glucosamine 6-phosphate in the cytosol. N-acetylmannosamine 6-phosphate epimerase (EC 5.1.3.9), no gene assigned.
- Adenosine + H2O => Adenine + D-Ribose in the cytosol. Adenosine hydrolase (EC 3.2.2.1, 3.2.2.7, 3.2.2.8), encoded by NHOLFE_04900.
- ATP + D-Ribose => ADP + H+ + Alpha-D-Ribose 5-phosphate in the cytosol. Ribokinase (EC 2.7.1.15), encoded by NHOLFE_04902 or NHOLFE_05173.
- Alpha-D-Ribose 1-phosphate <=> Alpha-D-Ribose 5-phosphate in the cytosol. Phosphopentomutase (EC 5.4.2.2, 5.4.2.7), encoded by NHOLFE_00941.
- H2O + Alpha-D-Ribose 5-phosphate => Phosphate + D-Ribose in the cytosol. Ribose 5-phosphate phosphatase, encoded by NHOLFE_00788 or NHOLFE_04113.
- Methanol + NAD+ <=> Formaldehyde + H+ + NADH in the cytosol. Alcohol dehydrogenase (methanol) (EC 1.1.1.244), encoded by NHOLFE_01353 or NHOLFE_02727.
- D-Glyceraldehyde + H+ + NADH <=> Glycerol + NAD+ in the cytosol. Alcohol dehydrogenase (glycerol) (EC 1.1.1.21, 1.1.1.72), encoded by NHOLFE_01353 or NHOLFE_01504 or NHOLFE_02727 or NHOLFE_05784 or NHOLFE_06082.
- ATP + Glycerol => ADP + Glycerol 3-phosphate + H+ in the cytosol. Glycerol kinase (EC 2.7.1.30), encoded by NHOLFE_02081.
- Glycerol 3-phosphate + NADP+ <=> Dihydroxyacetone phosphate + H+ + NADPH in the cytosol. Glycerol-3-phosphate dehydrogenase (NADP) (EC 1.1.1.94), encoded by NHOLFE_05250.
- Dihydroxyacetone phosphate + H2O => Dihydroxyacetone + Phosphate in the cytosol. Alkaline phosphatase (EC 3.1.3.1, 3.1.3.2), encoded by NHOLFE_00788 or NHOLFE_01499.
- Dihydroxyacetone + Phosphoenolpyruvate => Dihydroxyacetone phosphate + Pyruvate in the cytosol. Dihydroxyacetone phosphotransferase (EC 2.7.1.121), encoded by NHOLFE_01101 and NHOLFE_06057.
- L-Fuculose 1-phosphate <=> Dihydroxyacetone phosphate + L-Lactaldehyde in the cytosol. L-fuculose 1-phosphate aldolase (EC 4.1.2.17), encoded by NHOLFE_03892 or NHOLFE_04365 or NHOLFE_05602.
- H2O + L-Lactaldehyde + NAD+ => 2 H+ + L-Lactate + NADH in the cytosol. Lactaldehyde dehydrogenase (EC 1.2.1.22), encoded by NHOLFE_01504 or NHOLFE_04432 or NHOLFE_06082.
- H+ + L-Lactaldehyde + NADH <=> (S)-Propane-1,2-diol + NAD+ in the cytosol. Lacaldehyde reductase (S-propane-1,2-diol forming) (EC 1.1.1.77), encoded by NHOLFE_01353 or NHOLFE_02727.
- H+ + L-Lactaldehyde + NADPH => (S)-Propane-1,2-diol + NADP+ in the cytosol. Lacaldehyde reductase (S-propane-1,2-diol forming), encoded by NHOLFE_03469.
- Butanol + NAD+ <=> Butanal + H+ + NADH in the cytosol. Alcohol dehydrogenase (butanol) (EC 1.1.1.-), encoded by NHOLFE_01353.
- Butanal + H2O + NAD+ => Butyrate (n-C4:0) + 2 H+ + NADH in the cytosol. Aldehyde dehydrogenase (butanal, NAD), encoded by NHOLFE_04432.
- Acetyl-CoA + Butyrate (n-C4:0) => Acetate + Butanoyl-CoA in the cytosol. Acetyl-CoA:butyrate-CoA transferase (EC 2.8.3.8), encoded by NHOLFE_04742 or NHOLFE_05646.
- H2O + NAD+ + Phenylacetaldehyde <=> 2 H+ + NADH + Phenylacetic acid in the cytosol. Aldehyde dehydrogenase (phenylacetaldehyde, NAD) (EC 1.2.1.39, 1.2.1.5), encoded by NHOLFE_01504 or NHOLFE_02750.
- ATP + CoA + Phenylacetic acid => AMP + Phenylacetyl-CoA + Diphosphate in the cytosol. Phenylacetate-CoA ligase (EC 6.2.1.30), encoded by NHOLFE_04102.
- H+ + NADPH + O2 + Phenylacetyl-CoA => H2O + NADP+ + Ring 1,2-epoxyphenylacetyl-CoA in the cytosol. Ring 1,2-phenylacetyl-CoA epoxidase (NADPH), encoded by NHOLFE_01949 or (NHOLFE_04103 and NHOLFE_04104 and NHOLFE_04105 and NHOLFE_04106 and NHOLFE_04107).
- Ring 1,2-epoxyphenylacetyl-CoA <=> 2-oxepin-2(3H)-ylideneacetyl-CoA in the cytosol. Ring 1,2-epoxyphenylacetyl-CoA isomerase (oxepin-CoA forming), encoded by NHOLFE_04098.
- 2-oxepin-2(3H)-ylideneacetyl-CoA + 2 H2O + NADP+ => 3-oxo-5,6-dehydrosuberyl-CoA + 2 H+ + NADPH in the cytosol. Oxepin-CoA hydrolase/ 3-oxo-5,6-dehydrosuberyl-CoA semialdehyde dehydrogenase (NADP+), encoded by NHOLFE_04111.
- 3-oxo-5,6-dehydrosuberyl-CoA + CoA => 2,3-dehydroadipyl-CoA + Acetyl-CoA in the cytosol. 3-oxo-5,6-dehydrosuberyl-CoA thiolase (EC 2.3.1.223), encoded by NHOLFE_04098 and NHOLFE_04101.
- 2,3-dehydroadipyl-CoA + H2O <=> (3S)-3-Hydroxyadipyl-CoA in the cytosol. 2,3-dehydroadipyl-CoA hydratase (EC 4.2.1.17), encoded by NHOLFE_04097.
- (3S)-3-Hydroxyadipyl-CoA + NAD+ <=> H+ + NADH + 3-Oxoadipyl-CoA in the cytosol. 3-hydroxyadipyl-CoA dehydrogenase (NAD+) (EC 1.1.1.157, 1.1.1.35), encoded by NHOLFE_04099.
- Acetoacetate + Acetyl-CoA => Acetoacetyl-CoA + Acetate in the cytosol. Acetyl-CoA:acetoacetyl-CoA transferase (EC 2.8.3.8, 2.8.3.9), encoded by NHOLFE_05646.
- Acetyl-CoA + Hexanoate (n-C6:0) => Acetate + Hexanoyl-CoA (n-C6:0CoA) in the cytosol. Acetyl-CoA:hexanoate-CoA transferase (EC 2.8.3.8), encoded by NHOLFE_04742.
- H2O + Phenylacetyl-CoA => CoA + H+ + Phenylacetic acid in the cytosol. Phenylacetyl-CoA thioesterase, encoded by NHOLFE_04100.
- Allantoate + 2 H2O + 2 H+ => CO2 + 2 Ammonium + (-)-Ureidoglycolate in the cytosol. Allantoate amidohydrolase (EC 3.5.3.9), encoded by NHOLFE_03207 or NHOLFE_04581.
- D-Altronate => 2-Dehydro-3-deoxy-D-gluconate + H2O in the cytosol. Altronate hydrolase (EC 4.2.1.7), encoded by NHOLFE_03301.
- 2-Dehydro-3-deoxy-D-gluconate + ATP => 2-Dehydro-3-deoxy-D-gluconate 6-phosphate + ADP + H+ in the cytosol. 2-dehydro-3-deoxygluconokinase (EC 2.7.1.178, 2.7.1.45), encoded by NHOLFE_03267 or NHOLFE_03634.
- L-Arginine + H2O => L-Citrulline + Ammonium in the cytosol. Arginine deiminase (EC 3.5.3.6), encoded by NHOLFE_02244.
- L-ascorbate-6-phosphate + H2O => 3-keto-L-gulonate-6-phosphate + H+ in the cytosol. L-ascorbate 6-phosphate lactonase (EC 3.1.1.-), no gene assigned.
- 3-keto-L-gulonate-6-phosphate + H+ => CO2 + L-Xylulose 5-phosphate in the cytosol. 3-keto-L-gulonate 6-phosphate decarboxylase (EC 4.1.1.85), no gene assigned.
- L-Xylulose 5-phosphate => L-Ribulose 5-phosphate in the cytosol. L-xylulose 5-phosphate 3-epimerase (EC 5.-.-.-, 5.1.3.22), no gene assigned.
- L-Ribulose 5-phosphate <=> D-Xylulose 5-phosphate in the cytosol. L-ribulose-phosphate 4-epimerase (EC 5.1.3.4), no gene assigned.
- Cyclic diguanosine monophosphate + H2O => 5-Phosphoguanylyl(3->5)guanosine + H+ in the cytosol. 3,5-cyclic-nucleotide phosphodiesterase, encoded by NHOLFE_00550 or NHOLFE_00844 or NHOLFE_01616 or NHOLFE_02058 or NHOLFE_02646 or NHOLFE_03148 or NHOLFE_03150 or NHOLFE_03644 or NHOLFE_03797 or NHOLFE_03934 or NHOLFE_04343 or NHOLFE_04943 or NHOLFE_05253.
- Cytidine + H2O => Cytosine + D-Ribose in the cytosol. Cytidine hydrolase (EC 3.2.2.3, 3.2.2.8), encoded by NHOLFE_04900.
- ATP + 2-Deoxy-5-keto-D-gluconic acid => ADP + 2-Deoxy-5-keto-D-gluconic acid 6-phosphate + H+ in the cytosol. 2-Deoxy-5-Keto-D-gluconate kinase (EC 2.7.1.92), encoded by NHOLFE_04531 or NHOLFE_04533.
- 2-Deoxy-5-keto-D-gluconic acid 6-phosphate => Dihydroxyacetone phosphate + Malonate semialdehyde in the cytosol. 2-Deoxy-5-keto-D-gluconate 6-phosphate aldolase (EC 4.1.2.29), no gene assigned.
- 2,3-diaminopropionate + H2O + H+ => 2 Ammonium + Pyruvate in the cytosol. 2,3-diaminopropionate amonnia lyase (EC 4.3.1.15), encoded by NHOLFE_02973.
- 2,5-diketo-D-gluconate + H+ + NADPH => 2-Dehydro-L-gulonate + NADP+ in the cytosol. 2,5-diketo-D-gluconate reductase, encoded by NHOLFE_02798 or NHOLFE_03347.
- 2-Dehydro-L-gulonate + H+ + NADH => D-Gluconate + NAD+ in the cytosol. 2-Dehydro-L-gulonate reductase to gluconate (NADH), no gene assigned.
- D-Gluconate + NAD+ <=> 5-Dehydro-D-gluconate + H+ + NADH in the cytosol. 5-keto-D-gluconate 5-reductase, encoded by NHOLFE_05721.
- 5-Dehydro-D-gluconate + H+ + NADPH => D-Gluconate + NADP+ in the cytosol. 5-dehydro-D-gluconate reductase (EC 1.1.1.69), encoded by NHOLFE_02215 or NHOLFE_05721.
- ATP + D-Gluconate => 6-Phospho-D-gluconate + ADP + H+ in the cytosol. Gluconokinase (EC 2.7.1.12), encoded by NHOLFE_02308.
- 6-Phospho-D-gluconate + H2O => D-Gluconate + Phosphate in the cytosol. Phosphogluconate phosphatase, encoded by NHOLFE_00788.
- ATP + Deoxyribose => 2-Deoxy-D-ribose 5-phosphate + ADP + H+ in the cytosol. Deoxyribokinase (EC 2.7.1.15), no gene assigned.
- 2-Deoxy-D-ribose 5-phosphate => Acetaldehyde + Glyceraldehyde 3-phosphate in the cytosol. Deoxyribose-phosphate aldolase (EC 4.1.2.4), no gene assigned.
- D-Fructose 1-phosphate + H2O => D-Fructose + Phosphate in the cytosol. D-fructose 1-phosphate phosphatase, encoded by NHOLFE_00788 or NHOLFE_04113.
- ATP + D-Fructose => ADP + D-Fructose 6-phosphate + H+ in the cytosol. Hexokinase (D-fructose:ATP) (EC 2.7.1.1, 2.7.1.4), encoded by NHOLFE_04033.
- D-Fructose 6-phosphate + H2O => D-Fructose + Phosphate in the cytosol. D-fructose 6-phosphate phosphatase, encoded by NHOLFE_00788 or NHOLFE_04113.
- D-Mannitol 1-phosphate + NAD+ <=> D-Fructose 6-phosphate + H+ + NADH in the cytosol. Mannitol-1-phosphate 5-dehydrogenase (EC 1.1.1.17), no gene assigned.
- D-Mannose 6-phosphate <=> D-Fructose 6-phosphate in the cytosol. Mannose-6-phosphate isomerase (EC 5.3.1.8), encoded by NHOLFE_01679 or NHOLFE_05962.
- NAD+ + D-Sorbitol 6-phosphate <=> D-Fructose 6-phosphate + H+ + NADH in the cytosol. Sorbitol-6-phosphate dehydrogenase (EC 1.1.1.140), no gene assigned.
- H2O + Sucrose 6-phosphate => D-Fructose + D-Glucose 6-phosphate in the cytosol. Beta-fructofuranosidase (EC 3.2.1.26), no gene assigned.
- Formyl-CoA(4-) + Oxalate <=> Formate + Oxalyl-CoA in the cytosol. Formyl-CoA Transferase (EC 2.8.3.16), encoded by NHOLFE_02248.
- ATP + D-Fructose 1-phosphate => ADP + D-Fructose 1,6-bisphosphate + H+ in the cytosol. Fructose-1-phosphate kinase (EC 2.7.1.56), encoded by NHOLFE_06118.
- Glycerol 2-phosphate + H2O => Glycerol + Phosphate in the cytosol. Glycerol-2-phosphate phosphatase (EC 3.1.3.19), encoded by NHOLFE_01978.
- D-Galactarate => 5-Dehydro-4-deoxy-D-glucarate + H2O in the cytosol. Galactarate dehydratase (EC 4.2.1.42), encoded by NHOLFE_06080.
- D-Galactonate => 2-Dehydro-3-deoxy-D-galactonate + H2O in the cytosol. Galactonate dehydratase (EC 4.2.1.140, 4.2.1.6), encoded by NHOLFE_05163.
- 2-Dehydro-3-deoxy-D-galactonate + ATP => 2-Dehydro-3-deoxy-D-galactonate 6-phosphate + ADP + H+ in the cytosol. 2-dehydro-3-deoxygalactonokinase (EC 2.7.1.178, 2.7.1.58), encoded by NHOLFE_05165.
- D-Glucarate => 5-Dehydro-4-deoxy-D-glucarate + H2O in the cytosol. Glucarate dehydratase (EC 4.2.1.40), encoded by NHOLFE_02981.
- Galactitol 1-phosphate + NAD+ <=> H+ + NADH + D-Tagatose 6-phosphate in the cytosol. Galactitol-1-phosphate dehydrogenase (EC 1.1.1.251), no gene assigned.
- D-Galacturonate <=> D-Tagaturonate in the cytosol. Glucuronate isomerase (D-galacturonate) (EC 5.3.1.12), no gene assigned.
- D-Altronate + NAD+ <=> H+ + NADH + D-Tagaturonate in the cytosol. Tagaturonate reductase (EC 1.1.1.58), no gene assigned.
- 3-Phosphohydroxypyruvate + H2O => Hydroxypyruvate + Phosphate in the cytosol. 3-phosphohydroxypyruvate phosphatase, encoded by NHOLFE_05899.
- Hydroxypyruvate <=> 2-Hydroxy-3-oxopropanoate in the cytosol. Hydroxypyruvate isomerase (EC 5.3.1.22), encoded by NHOLFE_04363 or NHOLFE_05304.
- 2-Hydroxy-3-oxopropanoate + H+ + NADH <=> (R)-Glycerate + NAD+ in the cytosol. Tartronate semialdehyde reductase (EC 1.1.1.60), encoded by NHOLFE_04367 or NHOLFE_05305.
- H+ + Hydroxypyruvate + NADH => (R)-Glycerate + NAD+ in the cytosol. Hydroxypyruvate reductase (NADH) (EC 1.1.1.26, 1.1.1.29, 1.1.1.81), encoded by NHOLFE_01850 or NHOLFE_03783 or NHOLFE_03884 or NHOLFE_04162.
- H+ + Hydroxypyruvate + NADPH => (R)-Glycerate + NADP+ in the cytosol. Hydroxypyruvate reductase (NADPH) (EC 1.1.1.79, 1.1.1.81), encoded by NHOLFE_03783 or NHOLFE_04162 or NHOLFE_05306.
- 2-Inosose + H+ + NADPH => Myo-Inositol + NADP+ in the cytosol. Ketoinositol reductase, encoded by NHOLFE_00776 or NHOLFE_04416.
- Myo-Inositol + O2 <=> D-Glucuronate + H2O + H+ in the cytosol. Myo-Inositol:oxygen oxidoreductase (EC 1.13.99.1), no gene assigned.
- H2O + Lactose => D-Galactose + D-Glucose in the periplasm. B-galactosidase (EC 3.2.1.108, 3.2.1.23), no gene assigned.
- D-Malate + NAD+ => CO2 + NADH + Pyruvate in the cytosol. Malate decarboxylating oxidoreductase (decarboxylating) (EC 1.1.1.83), encoded by NHOLFE_03782.
- H+ + (S)-Methylmalonyl-CoA => CO2 + Propanoyl-CoA in the cytosol. Methylmalonyl-CoA decarboxylase (EC 4.1.1.41, 4.1.1.9), no gene assigned.
- 2-Phosphoglycolate + H2O => Glycolate + Phosphate in the cytosol. Phosphoglycolate phosphatase (EC 3.1.3.18), encoded by NHOLFE_00711 or NHOLFE_00788 or NHOLFE_01355 or NHOLFE_01572 or NHOLFE_02557 or NHOLFE_05130 or NHOLFE_05197.
- Glycolate + Ubiquinone-8 => Glyoxylate + Ubiquinol-8 in the cytosol. Glycolate oxidase, encoded by NHOLFE_04809 and NHOLFE_04811.
- Glycolate + Menaquinone 8 => Glyoxylate + Menaquinol 8 in the cytosol. Glycolate oxidase, encoded by NHOLFE_04809 and NHOLFE_04811.
- 2-Demethylmenaquinone 8 + Glycolate => 2-Demethylmenaquinol 8 + Glyoxylate in the cytosol. Glycolate oxidase, encoded by NHOLFE_04809 and NHOLFE_04811.
- D-Mannose 1-phosphate <=> D-Mannose 6-phosphate in the cytosol. Phosphomannomutase (EC 5.4.2.8), encoded by NHOLFE_00941.
- H2O + D-Mannose 6-phosphate => D-Mannose + Phosphate in the cytosol. Mannose 6-phosphate phosphatase, encoded by NHOLFE_04113.
- H+ + D-Lactaldehyde + NADPH => (R)-Propane-1,2-diol + NADP+ in the cytosol. Propane-1,2-diol:NADP+ 1-oxidoreductase (EC 1.1.1), encoded by NHOLFE_03469.
- H2O + D-Ribulose 5-phosphate => Phosphate + D-Ribulose in the cytosol. Ribulose-5-Phosphate Phosphatase, encoded by NHOLFE_00788.
- H2O + Sucrose => D-Fructose + D-Glucose in the cytosol. Sucrose hydrolyzing enzyme (EC 2.4.1.10, 2.4.1.4, 2.4.1.9, 3.2.1.10, 3.2.1.20, 3.2.1.26, 3.2.1.48), no gene assigned.
- 2-Oxoglutarate + O2 + Taurine => Aminoacetaldehyde + CO2 + H+ + Sulfite + Succinate in the cytosol. Taurine dioxygenase (EC 1.14.11.17), encoded by NHOLFE_00472 or NHOLFE_00535 or NHOLFE_00614.
- Ubiquinone-8 + Tricarballylate => Cis-Aconitate + Ubiquinol-8 in the cytosol. Tricarballylate oxidase, encoded by NHOLFE_03917 and NHOLFE_03918.
- H2O + Alpha,alpha'-Trehalose 6-phosphate => D-Glucose 6-phosphate + D-Glucose in the cytosol. Trehalose-6-phosphate hydrolase (EC 3.2.1.122, 3.2.1.93), encoded by NHOLFE_02017.
- UDPglucose <=> UDPgalactose in the cytosol. UDPglucose 4-epimerase (EC 5.1.3.2), encoded by NHOLFE_01510 or NHOLFE_02576 or NHOLFE_05377 or NHOLFE_06195.
- H2O + Uridine => D-Ribose + Uracil in the cytosol. Uridine hydrolase (EC 3.2.2.3), encoded by NHOLFE_04900.
- FAD + Pentanoyl-CoA <=> FADH2 + Pent-2-enoyl-CoA in the cytosol. Acyl-CoA dehydrogenase (pentanoyl-CoA), encoded by NHOLFE_00246 or NHOLFE_00494 or NHOLFE_04020 or NHOLFE_04462 or NHOLFE_05217.
- D-Xylose <=> D-Xylulose in the cytosol. Xylose isomerase (EC 5.3.1.5), encoded by NHOLFE_01581.
- ATP + D-Xylulose => ADP + H+ + D-Xylulose 5-phosphate in the cytosol. Xylulokinase (EC 2.7.1.17), encoded by NHOLFE_04032.
- Gamma-glutamyl-gamma-butyraldehyde + H2O + NADP+ <=> Gamma-glutamyl-gamma aminobutyric acid + 2 H+ + NADPH in the cytosol. Gamma-glutamyl-gamma aminobutyric acid dehydrogenase (EC 1.2.1.-), encoded by NHOLFE_03770.
- Gamma-glutamyl-gamma aminobutyric acid + H2O => 4-Aminobutanoate + L-Glutamate in the cytosol. Gamma-glutamyl-gamma-aminobutyric acid hydrolase (EC 3.5.1.94), encoded by NHOLFE_01074 or NHOLFE_04728 or NHOLFE_05142.
- ATP + L-Glutamate + Putrescine => ADP + Gamma-glutamyl-putrescine + H+ + Phosphate in the cytosol. Gamma glutamyl putrescine synthase (EC 6.3.1.11), encoded by NHOLFE_01072 or NHOLFE_01075 or NHOLFE_02388 or NHOLFE_03801 or NHOLFE_04642 or NHOLFE_04727.
- Gamma-glutamyl-putrescine + H2O + O2 => Gamma-glutamyl-gamma-butyraldehyde + Hydrogen peroxide + Ammonium in the cytosol. Gamma glutamyl putrescine oxidase, encoded by NHOLFE_00954 or NHOLFE_03772 or NHOLFE_03798 or NHOLFE_04643 or NHOLFE_04725 or NHOLFE_04921.

Genes: NHOLFE_05582, NHOLFE_03607, NHOLFE_04532, NHOLFE_04775, NHOLFE_02215, NHOLFE_05721, NHOLFE_06048, NHOLFE_05646, NHOLFE_04900, NHOLFE_05903, NHOLFE_01353, NHOLFE_02727, NHOLFE_01504, NHOLFE_05784, NHOLFE_06082, NHOLFE_02750, NHOLFE_03683, NHOLFE_03770, NHOLFE_04432, NHOLFE_03847, NHOLFE_05968, NHOLFE_00788, NHOLFE_01499, NHOLFE_03207, NHOLFE_04581, NHOLFE_03301, NHOLFE_04165, NHOLFE_02244, NHOLFE_04742, NHOLFE_00550, NHOLFE_00844, NHOLFE_01616, NHOLFE_02058, NHOLFE_02646, NHOLFE_03148, NHOLFE_03150, NHOLFE_03644, NHOLFE_03797, NHOLFE_03934, NHOLFE_04343, NHOLFE_04943, NHOLFE_05253, NHOLFE_04531, NHOLFE_04533, NHOLFE_02973, NHOLFE_05165, NHOLFE_03267, NHOLFE_03634, NHOLFE_05164, NHOLFE_04097, NHOLFE_01101, NHOLFE_06057, NHOLFE_03606, NHOLFE_02798, NHOLFE_03347, NHOLFE_04113, NHOLFE_03892, NHOLFE_04365, NHOLFE_05602, NHOLFE_02248, NHOLFE_06118, NHOLFE_01978, NHOLFE_05250, NHOLFE_06080, NHOLFE_05163, NHOLFE_01074, NHOLFE_04728, NHOLFE_05142, NHOLFE_00954, NHOLFE_03772, NHOLFE_03798, NHOLFE_04643, NHOLFE_04725, NHOLFE_04921, NHOLFE_01072, NHOLFE_01075, NHOLFE_02388, NHOLFE_03801, NHOLFE_04642, NHOLFE_04727, NHOLFE_02981, NHOLFE_04809, NHOLFE_04811, NHOLFE_02081, NHOLFE_02308, NHOLFE_04099, NHOLFE_04033, NHOLFE_01488, NHOLFE_04363, NHOLFE_05304, NHOLFE_05899, NHOLFE_01850, NHOLFE_03783, NHOLFE_03884, NHOLFE_04162, NHOLFE_05306, NHOLFE_00776, NHOLFE_04416, NHOLFE_03469, NHOLFE_03782, NHOLFE_01679, NHOLFE_05962, NHOLFE_03063, NHOLFE_05114, NHOLFE_04656, NHOLFE_05118, NHOLFE_05117, NHOLFE_03875, NHOLFE_04475, NHOLFE_05116, NHOLFE_04164, NHOLFE_04166, NHOLFE_04173, NHOLFE_00962, NHOLFE_03305, NHOLFE_04111, NHOLFE_04098, NHOLFE_04101, NHOLFE_01949, NHOLFE_04103, NHOLFE_04104, NHOLFE_04105, NHOLFE_04106, NHOLFE_04107, NHOLFE_04102, NHOLFE_04100, NHOLFE_03571, NHOLFE_00711, NHOLFE_01355, NHOLFE_01572, NHOLFE_02557, NHOLFE_05130, NHOLFE_05197, NHOLFE_00941, NHOLFE_03706, NHOLFE_00645, NHOLFE_06032, NHOLFE_04902, NHOLFE_05173, NHOLFE_00472, NHOLFE_00535, NHOLFE_00614, NHOLFE_03917, NHOLFE_03918, NHOLFE_02017, NHOLFE_04367, NHOLFE_05305, NHOLFE_01510, NHOLFE_02576, NHOLFE_05377, NHOLFE_06195, NHOLFE_00246, NHOLFE_00494, NHOLFE_04020, NHOLFE_04462, NHOLFE_05217, NHOLFE_01581, NHOLFE_04032

Subsystem: Alternate Carbon Metabolism